One subsystem of 1196191.3 (emmamglass/PATHGENN), a genome-scale metabolic model of Listeria monocytogenes serotype 1/2a str. 10-1321: 3 reactions and 3 genes.
The model file names no subsystems; reactions are grouped by the subsystem or pathway that their identifiers have in BiGG, VMH, KEGG or MetaCyc, so a group may be only a fragment of its pathway.
Gene identifiers with a prefix, such as lmn:LM5578_1752, appear to be sequence matches in KEGG and can belong to other species.

reaction | equation | compartment | EC | gene rule | PMID
UDP-N-acetylmuramate:L-alanine ligase (ADP-forming) | UDP-MurNAc + ATP + L-Alanine => UDP-N-acetylmuramoyl-L-alanine + ADP + Phosphate + H+ | cytosol | 6.3.2.8 | lmn:LM5578_1752 | -
UDP-N-acetylmuramoyl-L-alanine:D-glutamate ligase(ADP-forming) | UDP-N-acetylmuramoyl-L-alanine + ATP + D-Glutamate => UDP-N-acetylmuramoyl-L-alanyl-D-glutamate + ADP + Phosphate + H+ | cytosol | 6.3.2.9 | lmn:LM5578_2239 | -
Glutamate Racemase | L-Glutamate <=> D-Glutamate | cytosol | 5.1.1.3 | lmo:lmo1237 | -

Genes: lmn:LM5578_1752, lmo:lmo1237, lmn:LM5578_2239

Subsystem: D-Glutamine and D-glutamate metabolism